Nucleotide metabolism: Pyrimidine metabolism in an organism or community that the file does not name
Subsystem of iRJ1321_auto (pwendering/respiration_modelling), a genome-scale metabolic model of an organism or community that the file does not name. It holds 46 reactions and 103 genes.

reaction | equation | compartment | EC | gene rule | PMID
NanoG1537: pseudouridylate synthase | H2O + pseudouridine 5-phosphate <-> Ribose 5-phosphate + Uracil | cytoplasm | 4.2.1.70 | (Naga_100091g13) or (Naga_100028g51) | -
NanoG1538: uridine phosphorylase | Ribose 1-phosphate + Uracil <-> Orthophosphate + Uridine | cytoplasm | 2.4.2.3 | Naga_100017g81 | -
NanoG1548: dATP:uridine 5'-phosphotransferase | 2-Deoxyadenosine 5-triphosphate + Uridine -> H+ + Uridylic acid + 2-Deoxyadenosine 5-diphosphate | cytoplasm | - | Naga_100014g22 or Naga_100070g7 or Naga_100082g17 or Naga_100116g10 or Naga_100157g10 | -
NanoG1542: ump/cmp kinase | Adenosine 5-triphosphate + Uridylic acid <-> Adenosine 5-diphosphate + Uridine 5-diphosphate | cytoplasm | 2.7.4.14 | Naga_102459g1 | -
NanoG1543: ump/cmp kinase | Adenosine 5-triphosphate + Deoxycytidylic acid <-> Adenosine 5-diphosphate + 2-Deoxycytidine diphosphate | cytoplasm | 2.7.4.14 | Naga_102459g1 | -
NanoG1544: dTMP kinase | Adenosine 5-triphosphate + dTMP <-> Adenosine 5-diphosphate + Deoxythymidine 5-diphosphate | cytoplasm | 2.7.4.9 | Naga_100065g12 | -
NanoG1545: nucleoside-diphosphate kinase | Adenosine 5-triphosphate + 2-Deoxyuridine 5-diphosphate <-> Adenosine 5-diphosphate + 2-Deoxyuridine 5-triphosphate | cytoplasm | 2.7.4.6 | (Naga_100011g25) or (Naga_100195g7) or (Naga_100273g9) or (Naga_100001g189) or (Naga_100007g91) | -
NanoG1557: dutp diphosphatase | H2O + 2-Deoxyuridine 5-triphosphate -> H+ + Diphosphate + Deoxyuridylic acid | cytoplasm | 3.6.1.23 | (Naga_100350g4) or (Naga_100003g149) or (Naga_100051g15) or (Naga_100008g78) | -
NanoG1716: 2'-Deoxyuridine 5'-monophosphate phosphohydrolase | H2O + Deoxyuridylic acid -> Orthophosphate + Deoxyuridine | cytoplasm | 3.1.3.5 | (Naga_100005g82) or (Naga_100029g5) or (Naga_100090g12) or (Naga_100007g55) | -
NanoG1541: dcmp deaminase | Ammonia + Deoxyuridylic acid <-> H2O + Deoxycytidylic acid | cytoplasm | 3.5.4.12 | Naga_100083g2 | -
NanoG1717: 2'-Deoxycytidine 5'-monophosphate phosphohydrolase | H2O + Deoxycytidylic acid -> Orthophosphate + Deoxycytidine | cytoplasm | 3.1.3.5 | - | -
NanoG1718: Deoxycytidine aminohydrolase | H2O + Deoxycytidine -> Ammonia + Deoxyuridine | cytoplasm | 3.5.4.5 | (Naga_100033g42) or (Naga_100108g12) | -
NanoG1571: nucleoside-diphosphate kinase | Adenosine 5-triphosphate + Deoxythymidine 5-diphosphate -> Adenosine 5-diphosphate + Deoxythymidine triphosphate | cytoplasm | 2.7.4.6 | (Naga_100011g25) or (Naga_100195g7) or (Naga_100273g9) or (Naga_100001g189) or (Naga_100007g91) | -
NanoG1549: dTTP nucleotidohydrolase | H2O + Deoxythymidine triphosphate -> H+ + Orthophosphate + Deoxythymidine 5-diphosphate | cytoplasm | - | Naga_100007g55 | -
NanoG1550: dTTP:cytidine 5'-phosphotransferase | Deoxythymidine triphosphate + Cytidine -> H+ + Cytidine-5-monophosphate + Deoxythymidine 5-diphosphate | cytoplasm | - | Naga_100014g22 or Naga_100070g7 or Naga_100082g17 or Naga_100116g10 or Naga_100157g10 | -
NanoG1536: GTP:cytidine 5'-phosphotransferase | H+ + Guanosine 5-diphosphate + Cytidine-5-monophosphate <-> Guanosine 5-triphosphate + Cytidine | cytoplasm | 2.7.1.48 | Naga_100082g17 or Naga_100116g10 | -
NanoG1547: dATP:cytidine 5'-phosphotransferase | Cytidine + 2-Deoxyadenosine 5-triphosphate -> H+ + Cytidine-5-monophosphate + 2-Deoxyadenosine 5-diphosphate | cytoplasm | - | Naga_100014g22 or Naga_100070g7 or Naga_100082g17 or Naga_100116g10 or Naga_100157g10 | -
NanoG1560: cytidine deaminase | H2O + Cytidine -> Ammonia + Uridine | cytoplasm | 3.5.4.5 | (Naga_100033g42) or (Naga_100108g12) | -
NanoG1551: dTTP:uridine 5'-phosphotransferase | Deoxythymidine triphosphate + Uridine -> H+ + Uridylic acid + Deoxythymidine 5-diphosphate | cytoplasm | - | Naga_100014g22 or Naga_100070g7 or Naga_100082g17 or Naga_100116g10 or Naga_100157g10 | -
NanoG1565: uridine kinase | Adenosine 5-triphosphate + Uridine -> H+ + Adenosine 5-diphosphate + Uridylic acid | cytoplasm | 2.7.1.48 | Naga_100082g17 | -
NanoG1566: uridine kinase | Guanosine 5-triphosphate + Uridine -> H+ + Guanosine 5-diphosphate + Uridylic acid | cytoplasm | 2.7.1.48 | Naga_100082g17 | -
NanoG1569: nucleoside-diphosphate kinase | Adenosine 5-triphosphate + 2-Deoxycytidine diphosphate -> Adenosine 5-diphosphate + Deoxycytidine 5-triphosphate | cytoplasm | 2.7.4.6 | (Naga_100011g25) or (Naga_100195g7) or (Naga_100273g9) or (Naga_100001g189) or (Naga_100007g91) | -
NanoG1562: 2'-deoxyuridine 5'-diphosphate:oxidized-thioredoxin 2'-oxidoreductase | Uridine 5-diphosphate + Reduced thioredoxin -> H2O + Oxidized thioredoxin + 2-Deoxyuridine 5-diphosphate | cytoplasm | 1.17.4.1 | (Naga_100108g10) or (Naga_100060g30) or (Naga_100410g1) or (Naga_100034g6) or (Naga_100133g14) | -
NanoG1575: thioredoxin-disulfide reductase | H+ + Reduced nicotinamide adenine dinucleotide phosphate + Oxidized thioredoxin -> NADP+ + Reduced thioredoxin | cytoplasm | 1.8.1.9 | (Naga_100147g15) or (Naga_101610g2) or (Naga_100010g22) or (Naga_100006g91) | -
NanoG1561: 2'-deoxycytidine diphosphate:oxidized-thioredoxin 2'-oxidoreductase | Cytidine 5-diphosphate + Reduced thioredoxin -> H2O + Oxidized thioredoxin + 2-Deoxycytidine diphosphate | cytoplasm | 1.17.4.1 | (Naga_100108g10) or (Naga_100060g30) or (Naga_100410g1) or (Naga_100034g6) or (Naga_100133g14) | -
NanoG1573: nucleoside-diphosphate kinase | Adenosine 5-triphosphate + Uridine 5-diphosphate -> Adenosine 5-diphosphate + Uridine 5-triphosphate | cytoplasm | 2.7.4.6 | (Naga_100007g91) or (Naga_100001g189) or (Naga_100273g9) or (Naga_100195g7) or (Naga_100011g25) | -
NanoG1554: nucleoside-triphosphate phosphatase | H2O + Uridine 5-triphosphate -> H+ + Orthophosphate + Uridine 5-diphosphate | cytoplasm | 3.6.1.15 | (Naga_100022g37) or (Naga_100028g53) or (Naga_100007g113) or (Naga_100007g58) or (Naga_100007g119) or (Naga_100131g16) or (Naga_100088g11) or (Naga_100285g3) or (Naga_100267g9) or (Naga_100004g20) or (Naga_100257g3) or (Naga_100393g6) or (Naga_100080g2) or (Naga_100046g17) or (Naga_100421g4) or (Naga_100045g24) or (Naga_100001g48) or (Naga_100121g8) or (Naga_100093g15) or (Naga_100078g3) or (Naga_100078g15) or (Naga_100054g29) or (Naga_100021g63) or (Naga_100901g1) or (Naga_100032g35) or (Naga_100148g9) or (Naga_100098g23) or (Naga_100068g14) or (Naga_100016g45) or (Naga_100427g1) or (Naga_100239g8) or (Naga_100117g16) or (Naga_100076g9) or (Naga_100055g35) or (Naga_100306g1) or (Naga_100246g12) or (Naga_102668g1) or (Naga_100082g17) or (Naga_100040g42) or (Naga_100030g16) or (Naga_100030g17) or (Naga_100057g28) or (Naga_100043g32) or (Naga_100011g72) or (Naga_102025g1) or (Naga_100231g11) or (Naga_100159g2) or (Naga_100065g3) or (Naga_100012g28) or (Naga_100300g1) or (Naga_102592g1) or (Naga_101345g2) or (Naga_100108g2) or (Naga_100081g9) or (Naga_100156g15) or (Naga_100413g2) or (Naga_100011g76) or (Naga_100099g7) or (Naga_100007g1) | -
NanoG1559: ctp synthase (glutamine hydrolysing) | H2O + Adenosine 5-triphosphate + L-Glutamine + Uridine 5-triphosphate -> L-Glutamate + 2 H+ + Adenosine 5-diphosphate + Orthophosphate + Cytidine 5-triphosphate | cytoplasm | 6.3.4.2 | (Naga_101630g2) or (Naga_100858g1) or (Naga_100015g60) or (Naga_100129g16) | -
NanoG1555: nucleoside-triphosphate phosphatase | H2O + Cytidine 5-triphosphate -> H+ + Orthophosphate + Cytidine 5-diphosphate | cytoplasm | 3.6.1.15 | (Naga_100022g37) or (Naga_100028g53) or (Naga_100007g113) or (Naga_100007g58) or (Naga_100007g119) or (Naga_100131g16) or (Naga_100088g11) or (Naga_100285g3) or (Naga_100267g9) or (Naga_100004g20) or (Naga_100257g3) or (Naga_100393g6) or (Naga_100080g2) or (Naga_100046g17) or (Naga_100421g4) or (Naga_100045g24) or (Naga_100001g48) or (Naga_100121g8) or (Naga_100093g15) or (Naga_100078g3) or (Naga_100078g15) or (Naga_100054g29) or (Naga_100021g63) or (Naga_100901g1) or (Naga_100032g35) or (Naga_100148g9) or (Naga_100098g23) or (Naga_100068g14) or (Naga_100016g45) or (Naga_100427g1) or (Naga_100239g8) or (Naga_100117g16) or (Naga_100076g9) or (Naga_100055g35) or (Naga_100306g1) or (Naga_100246g12) or (Naga_102668g1) or (Naga_100082g17) or (Naga_100040g42) or (Naga_100030g16) or (Naga_100030g17) or (Naga_100057g28) or (Naga_100043g32) or (Naga_100011g72) or (Naga_102025g1) or (Naga_100231g11) or (Naga_100159g2) or (Naga_100065g3) or (Naga_100012g28) or (Naga_100300g1) or (Naga_102592g1) or (Naga_101345g2) or (Naga_100108g2) or (Naga_100081g9) or (Naga_100156g15) or (Naga_100413g2) or (Naga_100011g76) or (Naga_100099g7) or (Naga_100007g1) | -
NanoG1552: nucleoside-diphosphate kinase | Adenosine 5-triphosphate + Cytidine 5-diphosphate -> Adenosine 5-diphosphate + Cytidine 5-triphosphate | cytoplasm | 2.7.4.6 | (Naga_100007g91) or (Naga_100001g189) or (Naga_100273g9) or (Naga_100195g7) or (Naga_100011g25) | -
NanoG1564: uracil phosphoribosyltransferase | 5-Phospho-alpha-D-ribose 1-diphosphate + Uracil -> Diphosphate + Uridylic acid | cytoplasm | 2.4.2.9 | (Naga_100070g7) or (Naga_100116g10) | -
NanoG1546: nucleoside-diphosphate kinase | Adenosine 5-triphosphate + 2-Deoxyuridine 5-diphosphate <-> Adenosine 5-diphosphate + 2-Deoxyuridine 5-triphosphate | mitochondrion | 2.7.4.6 | (Naga_100011g25) or (Naga_100195g7) or (Naga_100273g9) or (Naga_100001g189) or (Naga_100007g91) | -
NanoG1553: nucleoside-diphosphate kinase | Adenosine 5-triphosphate + Cytidine 5-diphosphate -> Adenosine 5-diphosphate + Cytidine 5-triphosphate | mitochondrion | 2.7.4.6 | (Naga_100007g91) or (Naga_100001g189) or (Naga_100273g9) or (Naga_100195g7) or (Naga_100011g25) | -
NanoG1556: nucleoside-triphosphate phosphatase | H2O + Adenosine 5-triphosphate -> H+ + Adenosine 5-diphosphate + Orthophosphate | cytoplasm | 3.6.1.15 | (Naga_100022g37) or (Naga_100028g53) or (Naga_100007g113) or (Naga_100007g58) or (Naga_100007g119) or (Naga_100131g16) or (Naga_100088g11) or (Naga_100285g3) or (Naga_100267g9) or (Naga_100004g20) or (Naga_100257g3) or (Naga_100393g6) or (Naga_100080g2) or (Naga_100046g17) or (Naga_100421g4) or (Naga_100045g24) or (Naga_100001g48) or (Naga_100121g8) or (Naga_100093g15) or (Naga_100078g3) or (Naga_100078g15) or (Naga_100054g29) or (Naga_100021g63) or (Naga_100901g1) or (Naga_100032g35) or (Naga_100148g9) or (Naga_100098g23) or (Naga_100068g14) or (Naga_100016g45) or (Naga_100427g1) or (Naga_100239g8) or (Naga_100117g16) or (Naga_100076g9) or (Naga_100055g35) or (Naga_100306g1) or (Naga_100246g12) or (Naga_102668g1) or (Naga_100082g17) or (Naga_100040g42) or (Naga_100030g16) or (Naga_100030g17) or (Naga_100057g28) or (Naga_100043g32) or (Naga_100011g72) or (Naga_102025g1) or (Naga_100231g11) or (Naga_100159g2) or (Naga_100065g3) or (Naga_100012g28) or (Naga_100300g1) or (Naga_102592g1) or (Naga_101345g2) or (Naga_100108g2) or (Naga_100081g9) or (Naga_100156g15) or (Naga_100413g2) or (Naga_100011g76) or (Naga_100099g7) or (Naga_100007g1) | -
NanoG1558: carbamoyl-phosphate synthase (glutamine-hydrolysing) | H2O + 2 Adenosine 5-triphosphate + L-Glutamine + Bicarbonate -> L-Glutamate + 2 H+ + 2 Adenosine 5-diphosphate + Orthophosphate + Carbamoyl phosphate | cytoplasm | 6.3.5.5 | (Naga_100008g37) or (Naga_100020g58) | -
NanoG1577: aspartate carbamoyltransferase | L-Aspartate + Carbamoyl phosphate -> H+ + Orthophosphate + N-Carbamoyl-L-aspartate | cytoplasm | 2.1.3.2 | (Naga_100020g58) or (Naga_100042g26) | -
NanoG1567: cytosine deaminase | H2O + Cytosine -> Ammonia + Uracil | cytoplasm | 3.5.4.1 | Naga_100108g12 | -
NanoG1568: dihydroorotate dehydrogenase (fumarate) | Fumarate + (S)-Dihydroorotate -> Succinate + Orotate | cytoplasm | 1.3.98.1 | Naga_100144g11 | -
NanoG1540: orotate phosphoribosyltransferase | 5-Phospho-alpha-D-ribose 1-diphosphate + Orotate <-> Diphosphate + Orotidine 5-phosphate | cytoplasm | 2.4.2.10 | Naga_100046g33 | -
NanoG1563: orotidine-5'-phosphate decarboxylase | H+ + Orotidine 5-phosphate -> CO2 + Uridylic acid | cytoplasm | 4.1.1.23 | Naga_100046g33 | -
NanoG1570: nucleoside-diphosphate kinase | Adenosine 5-triphosphate + 2-Deoxycytidine diphosphate -> Adenosine 5-diphosphate + Deoxycytidine 5-triphosphate | mitochondrion | 2.7.4.6 | (Naga_100011g25) or (Naga_100195g7) or (Naga_100273g9) or (Naga_100001g189) or (Naga_100007g91) | -
NanoG1572: nucleoside-diphosphate kinase | Adenosine 5-triphosphate + Deoxythymidine 5-diphosphate -> Adenosine 5-diphosphate + Deoxythymidine triphosphate | mitochondrion | 2.7.4.6 | (Naga_100011g25) or (Naga_100195g7) or (Naga_100273g9) or (Naga_100001g189) or (Naga_100007g91) | -
NanoG1574: nucleoside-diphosphate kinase | Adenosine 5-triphosphate + Uridine 5-diphosphate -> Adenosine 5-diphosphate + Uridine 5-triphosphate | mitochondrion | 2.7.4.6 | (Naga_100007g91) or (Naga_100001g189) or (Naga_100273g9) or (Naga_100195g7) or (Naga_100011g25) | -
NanoG1576: thioredoxin-disulfide reductase | H+ + Reduced nicotinamide adenine dinucleotide phosphate + Oxidized thioredoxin -> NADP+ + Reduced thioredoxin | chloroplast | 1.8.1.9 | (Naga_100147g15) or (Naga_101610g2) or (Naga_100010g22) or (Naga_100006g91) | -
NanoG1578: aspartate carbamoyltransferase | L-Aspartate + Carbamoyl phosphate -> Orthophosphate + H+ + N-Carbamoyl-L-aspartate | mitochondrion | 2.1.3.2 | (Naga_100020g58) or (Naga_100042g26) | -
NanoG1539: dihydroorotase | H+ + N-Carbamoyl-L-aspartate <-> H2O + (S)-Dihydroorotate | mitochondrion | 3.5.2.3 | (Naga_100067g8) or (Naga_100020g58) | -